One subsystem of F_prausnitzii_A2165 (cumbof/muODE), a genome-scale metabolic model of an organism or community that the file does not name: 11 reactions and 2 genes.

1. Adenosine:phosphate alpha-D-ribosyltransferase, EC 2.4.2.1
   Phosphate + Adenosine <=> Adenine + Ribose 1-phosphate  (cytosol)
   Genes: CP022479_1_2542
   KEGG R01561; MetaNetX MNXR103343

2. Deoxyadenosine:orthophosphate ribosyltransferase, EC 2.4.2.1
   Phosphate + Deoxyadenosine <=> Adenine + deoxyribose-1-phosphate  (cytosol)
   Genes: CP022479_1_2542
   KEGG R02557; MetaNetX MNXR103344

3. Deoxyguanosine:orthophosphate ribosyltransferase, EC 2.4.2.2, 2.4.2.4
   Phosphate + Deoxyguanosine <=> Guanine + deoxyribose-1-phosphate  (cytosol)
   Genes: CP022479_1_2542 or CP022479_1_2549
   KEGG R01969; MetaNetX MNXR103346

4. guanosine:phosphate alpha-D-ribosyltransferase, EC 2.4.2.1
   Phosphate + Guanosine <=> Ribose 1-phosphate + Guanine  (cytosol)
   Genes: CP022479_1_2542
   KEGG R02147; MetaNetX MNXR103345

5. inosine:phosphate alpha-D-ribosyltransferase, EC 2.4.2.1
   Phosphate + Inosine <=> Ribose 1-phosphate + HYXN  (cytosol)
   Genes: CP022479_1_2542
   KEGG R01863; MetaNetX MNXR103347

6. Deoxyinosine:orthophosphate ribosyltransferase, EC 2.4.2.2, 2.4.2.4
   Phosphate + Deoxyinosine <=> HYXN + deoxyribose-1-phosphate  (cytosol)
   Genes: CP022479_1_2542 or CP022479_1_2549
   KEGG R02748; MetaNetX MNXR103348

7. deoxyuridine:orthophosphate 2-deoxy-D-ribosyltransferase, EC 2.4.2.2, 2.4.2.4
   Phosphate + Deoxyuridine <=> Uracil + deoxyribose-1-phosphate  (cytosol)
   Genes: CP022479_1_2542 or CP022479_1_2549
   KEGG R02484; MetaNetX MNXR97818

8. purine-nucleoside:phosphate ribosyltransferase, EC 2.4.2.1
   Phosphate + Nebularine <=> Ribose 1-phosphate + Purine  (cytosol)
   Genes: CP022479_1_2542
   KEGG R08368; MetaNetX MNXR103350

9. N-Ribosylnicotinamide:orthophosphate ribosyltransferase, EC 2.4.2.1
   Phosphate + N-Ribosylnicotinamide => H+ + Ribose 1-phosphate + Nicotinamide  (cytosol)
   Genes: CP022479_1_2542
   KEGG R02294; MetaNetX MNXR103048

10. Nicotinate D-ribonucleoside:orthophosphate ribosyltransferase, EC 2.4.2.1
   Phosphate + Nicotinate D-ribonucleoside => H+ + Ribose 1-phosphate + Niacin  (cytosol)
   Genes: CP022479_1_2542
   KEGG R02295; MetaNetX MNXR102011

11. Xanthosine:orthophosphate ribosyltransferase, EC 2.4.2.1
   Phosphate + Xanthosine => Ribose 1-phosphate + XAN  (cytosol)
   Genes: CP022479_1_2542
   KEGG R02297; MetaNetX MNXR103349

Subsystem: guanosine nucleotides degradation III